Chloroalkane and chloroalkene degradation in Rattus norvegicus
Subsystem of Path2Models BMID000000140404, a genome-scale metabolic model of Rattus norvegicus. It holds 6 reactions and 5 genes.
The model assigns no subsystems; reactions are grouped by the KEGG pathway of their KEGG reaction, so a group may be only a fragment of its pathway. Arrows are two-way because the pipeline did not curate directions.

- H(+) + NADH(2-) + trans-3-Chloroallyl aldehyde <-> 3-chloroprop-2-en-1-ol + NAD(+) in the intracellular. trans-3-Chloro-2-propene-1-ol:NAD+ oxidoreductase (EC 1.1.1.1), encoded by Adh5.
- H(+) + NADH(2-) + cis-3-Chloroallyl aldehyde <-> cis-3-chloroprop-2-en-1-ol + NAD(+) in the intracellular. cis-3-chloro-2-propene-1-ol:NAD+ oxidoreductase (EC 1.1.1.1), encoded by Adh5.
- 2 H(+) + NADH(2-) + chloroacetate <-> chloroacetaldehyde + H2O + NAD(+) in the intracellular. Chloroacetaldehyde:NAD+ oxidoreductase (EC 1.2.1.-, 1.2.1.3), encoded by Aldh2 or Aldh1b1 or Aldh3a2.
- H2O + trans-3-Chloroallyl aldehyde <-> 2 H(+) + 3-chloroacrylate in the intracellular. R05237 (EC 1.2.1.3), encoded by Aldh2 or Aldh1b1 or Aldh3a2.
- H2O + cis-3-Chloroallyl aldehyde <-> 2 H(+) + cis-3-Chloroacrylic acid in the intracellular. R05238 (EC 1.2.1.3), encoded by Aldh2 or Aldh1b1 or Aldh3a2.
- H2O + oxirane <-> ethylene glycol in the intracellular. ethylene oxide hydrolase (EC 3.3.2.10), encoded by Ephx2.

Genes: Adh5, Aldh2, Aldh1b1, Aldh3a2, Ephx2